Biosynthesis of cofactors - Shewanella sp. ANA-3 (part 1 of 2)
KEGG pathway shn01240
Organism: Shewanella sp. ANA-3 (Prokaryotes > Bacteria > other Gammaproteobacteria > Shewanella)
The steps and any description are KEGG's general ones. This genome's genes are matched to them by orthology.
Class: Pathway map

Heme biosynthesis, plants and bacteria, glutamate => heme (module M00121, complete in this genome):
1) L-Glutamate => L-Glutamyl-tRNA(Glu). tRNA(Glu) + L-Glutamate + ATP <=> L-Glutamyl-tRNA(Glu) + Diphosphate + AMP (R05578, EC 6.1.1.17). Catalysed by glutamyl-tRNA synthetase: Shewana3_1418.
2) L-Glutamyl-tRNA(Glu) => (S)-4-Amino-5-oxopentanoate. L-Glutamyl-tRNA(Glu) + NADPH + H+ <=> (S)-4-Amino-5-oxopentanoate + tRNA(Glu) + NADP+ (R04109, EC 1.2.1.70). Catalysed by glutamyl-tRNA reductase: Shewana3_0768.
3) (S)-4-Amino-5-oxopentanoate => 5-Aminolevulinate. 5-Aminolevulinate <=> (S)-4-Amino-5-oxopentanoate (R02272, EC 5.4.3.8). Catalysed by glutamate-1-semialdehyde 2,1-aminomutase: Shewana3_3071.
4) 5-Aminolevulinate => Porphobilinogen. 2 5-Aminolevulinate <=> Porphobilinogen + 2 H2O (R00036, EC 4.2.1.24). Catalysed by porphobilinogen synthase: Shewana3_2392, Shewana3_3734.
5) Porphobilinogen => Hydroxymethylbilane. 4 Porphobilinogen + H2O <=> Hydroxymethylbilane + 4 Ammonia (R00084, EC 2.5.1.61). Catalysed by hydroxymethylbilane synthase: Shewana3_0386.
6) Hydroxymethylbilane => Uroporphyrinogen III. Hydroxymethylbilane <=> Uroporphyrinogen III + H2O (R03165, EC 4.2.1.75). Catalysed by uroporphyrinogen-III synthase: Shewana3_0385.
7) Uroporphyrinogen III => Coproporphyrinogen III. Uroporphyrinogen III <=> Coproporphyrinogen III + 4 CO2 (R03197, EC 4.1.1.37). Catalysed by uroporphyrinogen decarboxylase: Shewana3_0435.
8) Coproporphyrinogen III => Protoporphyrinogen IX. Coproporphyrinogen III + Oxygen <=> Protoporphyrinogen IX + 2 CO2 + 2 H2O (R03220, EC 1.3.3.3). Catalysed by coproporphyrinogen III oxidase: Shewana3_0041. Alternatively: Coproporphyrinogen III + 2 S-Adenosyl-L-methionine <=> Protoporphyrinogen IX + 2 CO2 + 2 L-Methionine + 2 5'-Deoxyadenosine (R06895, EC 1.3.98.3). Catalysed by oxygen-independent coproporphyrinogen III oxidase: Shewana3_4116.
9) Protoporphyrinogen IX => Protoporphyrin. Protoporphyrinogen IX + 3 Quinone <=> Protoporphyrin + 3 Hydroquinone (R09489, EC 1.3.5.3). Catalysed by menaquinone-dependent protoporphyrinogen oxidase: Shewana3_0028, Shewana3_0030, Shewana3_0871.
10) Protoporphyrin => Heme. Protoporphyrin + Fe2+ <=> Heme + 2 H+ (R00310, EC 4.98.1.1). Catalysed by protoporphyrin/coproporphyrin ferrochelatase: Shewana3_1198, Shewana3_2440.

Cobalamin biosynthesis, cobyrinate a,c-diamide => cobalamin (module M00122, complete in this genome):
1) Cob(II)yrinate a,c diamide => Adenosyl cobyrinate a,c diamide. 2 ATP + 2 Cob(II)yrinate a,c diamide + [Reduced NADPH---hemoprotein reductase] <=> 2 Triphosphate + 2 Adenosyl cobyrinate a,c diamide + [Oxidized NADPH---hemoprotein reductase] (R12184, EC 2.5.1.17). Catalysed by cob(I)alamin adenosyltransferase: Shewana3_3274.
2) Adenosyl cobyrinate a,c diamide => Adenosyl cobyrinate hexaamide. Adenosyl cobyrinate a,c diamide + 4 L-Glutamine + 4 ATP + 4 H2O <=> Adenosyl cobyrinate hexaamide + 4 L-Glutamate + 4 Orthophosphate + 4 ADP (R05225, EC 6.3.5.10). Catalysed by adenosylcobyric acid synthase: Shewana3_3275.
3) Adenosyl cobyrinate hexaamide => Adenosyl cobinamide. ATP + Adenosyl cobyrinate hexaamide + (R)-1-Aminopropan-2-ol <=> ADP + Orthophosphate + Adenosyl cobinamide (R07302, EC 6.3.1.10). Catalysed by adenosylcobinamide-phosphate synthase: Shewana3_3053.
4) Adenosyl cobinamide => Adenosyl cobinamide phosphate. Adenosyl cobinamide + ATP <=> Adenosyl cobinamide phosphate + ADP (R05221, EC 2.7.1.156). Catalysed by adenosylcobinamide kinase / adenosylcobinamide-phosphate guanylyltransferase: Shewana3_3276. Alternatively: Adenosyl cobinamide + GTP <=> Adenosyl cobinamide phosphate + GDP (R06558, EC 2.7.1.156). Catalysed by adenosylcobinamide kinase / adenosylcobinamide-phosphate guanylyltransferase: Shewana3_3276.
Alternative to steps 3-4: Adenosyl cobyrinate hexaamide => Adenosyl cobinamide phosphate. Adenosyl cobyrinate hexaamide + D-1-Aminopropan-2-ol O-phosphate + ATP <=> Adenosyl cobinamide phosphate + ADP + Orthophosphate (R06529, EC 6.3.1.10). Catalysed by adenosylcobinamide-phosphate synthase: Shewana3_3053.
5) Adenosyl cobinamide phosphate => Adenosine-GDP-cobinamide. Adenosyl cobinamide phosphate + GTP <=> Adenosine-GDP-cobinamide + Diphosphate (R05222, EC 2.7.7.62). Catalysed by adenosylcobinamide kinase / adenosylcobinamide-phosphate guanylyltransferase: Shewana3_3276.
6) New starting compound: Dimethylbenzimidazole => N1-(5-Phospho-alpha-D-ribosyl)-5,6-dimethylbenzimidazole. Nicotinate D-ribonucleotide + Dimethylbenzimidazole <=> Nicotinate + N1-(5-Phospho-alpha-D-ribosyl)-5,6-dimethylbenzimidazole + H+ (R04148, EC 2.4.2.21). Catalysed by nicotinate-nucleotide--dimethylbenzimidazole phosphoribosyltransferase: Shewana3_3278.
7) N1-(5-Phospho-alpha-D-ribosyl)-5,6-dimethylbenzimidazole => alpha-Ribazole. N1-(5-Phospho-alpha-D-ribosyl)-5,6-dimethylbenzimidazole + H2O <=> alpha-Ribazole + Orthophosphate (R04594, EC 3.1.3.73). Catalysed by alpha-ribazole phosphatase: Shewana3_3281.
8) Adenosine-GDP-cobinamide + alpha-Ribazole => Cobamide coenzyme. Cobamide coenzyme + GMP <=> Adenosine-GDP-cobinamide + alpha-Ribazole (R05223, EC 2.7.8.26). Catalysed by adenosylcobinamide-GDP ribazoletransferase: Shewana3_3277.

Riboflavin biosynthesis, plants and bacteria, GTP => riboflavin/FMN/FAD (module M00125, complete in this genome):
1) GTP => 2,5-Diamino-6-(5-phospho-D-ribosylamino)pyrimidin-4(3H)-one. GTP + 4 H2O <=> Formate + 2,5-Diamino-6-(5-phospho-D-ribosylamino)pyrimidin-4(3H)-one + 2 Orthophosphate (R00425, EC 3.5.4.25). Catalysed by GTP cyclohydrolase II: Shewana3_2600; 3,4-dihydroxy 2-butanone 4-phosphate synthase / GTP cyclohydrolase II: Shewana3_1098.
2) 2,5-Diamino-6-(5-phospho-D-ribosylamino)pyrimidin-4(3H)-one => 5-Amino-6-(5'-phosphoribosylamino)uracil. 2,5-Diamino-6-(5-phospho-D-ribosylamino)pyrimidin-4(3H)-one + H2O <=> 5-Amino-6-(5'-phosphoribosylamino)uracil + Ammonia (R03459, EC 3.5.4.26). Catalysed by diaminohydroxyphosphoribosylaminopyrimidine deaminase / 5-amino-6-(5-phosphoribosylamino)uracil reductase: Shewana3_1096.
3) 5-Amino-6-(5'-phosphoribosylamino)uracil => 5-Amino-6-(5'-phospho-D-ribitylamino)uracil. 5-Amino-6-(5'-phospho-D-ribitylamino)uracil + NADP+ <=> 5-Amino-6-(5'-phosphoribosylamino)uracil + NADPH + H+ (R03458, EC 1.1.1.193). Catalysed by diaminohydroxyphosphoribosylaminopyrimidine deaminase / 5-amino-6-(5-phosphoribosylamino)uracil reductase: Shewana3_1096.
4) 5-Amino-6-(5'-phospho-D-ribitylamino)uracil => 5-Amino-6-(1-D-ribitylamino)uracil. 5-Amino-6-(5'-phospho-D-ribitylamino)uracil + H2O <=> 5-Amino-6-(1-D-ribitylamino)uracil + Orthophosphate (R07280, EC 3.1.3.104). Catalysed by FMN hydrolase / 5-amino-6-(5-phospho-D-ribitylamino)uracil phosphatase: Shewana3_0394.
5) New starting compound: D-Ribulose 5-phosphate => L-3,4-Dihydroxybutan-2-one 4-phosphate. D-Ribulose 5-phosphate <=> L-3,4-Dihydroxybutan-2-one 4-phosphate + Formate (R07281, EC 4.1.99.12). Catalysed by 3,4-dihydroxy 2-butanone 4-phosphate synthase: Shewana3_0134; 3,4-dihydroxy 2-butanone 4-phosphate synthase / GTP cyclohydrolase II: Shewana3_1098.
6) 5-Amino-6-(1-D-ribitylamino)uracil + L-3,4-Dihydroxybutan-2-one 4-phosphate => 6,7-Dimethyl-8-(D-ribityl)lumazine. 5-Amino-6-(1-D-ribitylamino)uracil + L-3,4-Dihydroxybutan-2-one 4-phosphate <=> 6,7-Dimethyl-8-(D-ribityl)lumazine + 2 H2O + Orthophosphate (R04457, EC 2.5.1.78). Catalysed by 6,7-dimethyl-8-ribityllumazine synthase: Shewana3_1099.
7) 6,7-Dimethyl-8-(D-ribityl)lumazine => Riboflavin. 2 6,7-Dimethyl-8-(D-ribityl)lumazine <=> Riboflavin + 5-Amino-6-(1-D-ribitylamino)uracil (R00066, EC 2.5.1.9). Catalysed by riboflavin synthase: Shewana3_1097, Shewana3_2040.
8) Riboflavin => FMN. ATP + Riboflavin <=> ADP + FMN (R00549, EC 2.7.1.26). Catalysed by riboflavin kinase / FMN adenylyltransferase: Shewana3_3137.
9) FMN => FAD. ATP + FMN <=> Diphosphate + FAD (R00161, EC 2.7.7.2). Catalysed by riboflavin kinase / FMN adenylyltransferase: Shewana3_3137.

Menaquinone biosynthesis, chorismate (+ polyprenyl-PP) => menaquinol (module M00116, complete in this genome):
1) Chorismate <=> Isochorismate (R01717, EC 5.4.4.2). Catalysed by menaquinone-specific isochorismate synthase: Shewana3_4071.
2) Isochorismate => 2-Succinyl-5-enolpyruvyl-6-hydroxy-3-cyclohexene-1-carboxylate. Isochorismate + 2-Oxoglutarate <=> 2-Succinyl-5-enolpyruvyl-6-hydroxy-3-cyclohexene-1-carboxylate + CO2 (R08165, EC 2.2.1.9). Catalysed by 2-succinyl-5-enolpyruvyl-6-hydroxy-3-cyclohexene-1-carboxylate synthase: Shewana3_3965.
3) 2-Succinyl-5-enolpyruvyl-6-hydroxy-3-cyclohexene-1-carboxylate => (1R,6R)-6-Hydroxy-2-succinylcyclohexa-2,4-diene-1-carboxylate. 2-Succinyl-5-enolpyruvyl-6-hydroxy-3-cyclohexene-1-carboxylate <=> (1R,6R)-6-Hydroxy-2-succinylcyclohexa-2,4-diene-1-carboxylate + Pyruvate (R08166, EC 4.2.99.20). Catalysed by 2-succinyl-6-hydroxy-2,4-cyclohexadiene-1-carboxylate synthase: Shewana3_3966.
4) (1R,6R)-6-Hydroxy-2-succinylcyclohexa-2,4-diene-1-carboxylate => 2-Succinylbenzoate. 2-Succinylbenzoate + H2O <=> (1R,6R)-6-Hydroxy-2-succinylcyclohexa-2,4-diene-1-carboxylate (R04031, EC 4.2.1.113). Catalysed by o-succinylbenzoate synthase: Shewana3_3967.
5) 2-Succinylbenzoate => 2-Succinylbenzoyl-CoA. ATP + 2-Succinylbenzoate + CoA <=> AMP + Diphosphate + 2-Succinylbenzoyl-CoA (R04030, EC 6.2.1.26). Catalysed by o-succinylbenzoate---CoA ligase: Shewana3_3968.
6) 2-Succinylbenzoyl-CoA => 1,4-Dihydroxy-2-naphthoyl-CoA. 2-Succinylbenzoyl-CoA <=> 1,4-Dihydroxy-2-naphthoyl-CoA + H2O (R07263, EC 4.1.3.36). Catalysed by naphthoate synthase: Shewana3_4123.
7) 1,4-Dihydroxy-2-naphthoyl-CoA => 1,4-Dihydroxy-2-naphthoate. 1,4-Dihydroxy-2-naphthoyl-CoA + H2O <=> 1,4-Dihydroxy-2-naphthoate + CoA (R07262, EC 3.1.2.28). Catalysed by 1,4-dihydroxy-2-naphthoyl-CoA hydrolase: Shewana3_0906.
8) 1,4-Dihydroxy-2-naphthoate + all-trans-Polyprenyl diphosphate => Demethylmenaquinol. all-trans-Polyprenyl diphosphate + 1,4-Dihydroxy-2-naphthoate <=> Demethylmenaquinol + Diphosphate + CO2 (R10757, EC 2.5.1.74). Catalysed by 1,4-dihydroxy-2-naphthoate polyprenyltransferase: Shewana3_1686.
9) Demethylmenaquinol => Menaquinol. Demethylmenaquinol + S-Adenosyl-L-methionine <=> Menaquinol + S-Adenosyl-L-homocysteine (R09736, EC 2.1.1.163). Catalysed by demethylmenaquinone methyltransferase / 2-methoxy-6-polyprenyl-1,4-benzoquinol methylase: Shewana3_3725.

Ubiquinone biosynthesis, prokaryotes, chorismate (+ polyprenyl-PP) => ubiquinol (module M00117, complete in this genome):
1) Chorismate <=> 4-Hydroxybenzoate. 4-Hydroxybenzoate + Pyruvate <=> Chorismate (R01302, EC 4.1.3.40). Catalysed by chorismate lyase: Shewana3_0125.
2) 4-Hydroxybenzoate + all-trans-Polyprenyl diphosphate => 4-Hydroxy-3-polyprenylbenzoate. all-trans-Polyprenyl diphosphate + 4-Hydroxybenzoate <=> 4-Hydroxy-3-polyprenylbenzoate + Diphosphate (R05000, EC 2.5.1.39). Catalysed by 4-hydroxybenzoate polyprenyltransferase: Shewana3_0470.
3) 4-Hydroxy-3-polyprenylbenzoate => 2-Polyprenylphenol. 2-Polyprenylphenol + CO2 <=> 4-Hydroxy-3-polyprenylbenzoate (R04985, EC 4.1.1.98). Catalysed by 4-hydroxy-3-polyprenylbenzoate decarboxylase: Shewana3_0506; flavin prenyltransferase: Shewana3_0792.
4) 2-Polyprenylphenol => 2-Polyprenyl-6-hydroxyphenol. 2-Polyprenylphenol + NADPH + H+ + Oxygen <=> 2-Polyprenyl-6-hydroxyphenol + NADP+ + H2O (R08768, EC 1.14.13.240). Catalysed by 2-polyprenylphenol 6-hydroxylase: Shewana3_3502.
5) 2-Polyprenyl-6-hydroxyphenol => 2-Polyprenyl-6-methoxyphenol. 2-Polyprenyl-6-hydroxyphenol + S-Adenosyl-L-methionine <=> 2-Polyprenyl-6-methoxyphenol + S-Adenosyl-L-homocysteine (R08769, EC 2.1.1.222). Catalysed by 2-polyprenyl-6-hydroxyphenyl methylase / 3-demethylubiquinone-9 3-methyltransferase: Shewana3_1971.
6) 2-Polyprenyl-6-methoxyphenol => 2-Methoxy-6-all-trans-polyprenyl-1,4-benzoquinol. 2-Polyprenyl-6-methoxyphenol + Oxygen <=> 2-Methoxy-6-all-trans-polyprenyl-1,4-benzoquinol + H2O (R12658, EC 1.14.13.-). Catalysed by 2-octaprenyl-6-methoxyphenol hydroxylase: Shewana3_3503.
7) 2-Methoxy-6-all-trans-polyprenyl-1,4-benzoquinol => 5-Methoxy-2-methyl-3-(all-trans-polyprenyl)benzene-1,4-diol. S-Adenosyl-L-methionine + 2-Methoxy-6-all-trans-polyprenyl-1,4-benzoquinol <=> S-Adenosyl-L-homocysteine + 5-Methoxy-2-methyl-3-(all-trans-polyprenyl)benzene-1,4-diol (R09737, EC 2.1.1.201). Catalysed by demethylmenaquinone methyltransferase / 2-methoxy-6-polyprenyl-1,4-benzoquinol methylase: Shewana3_3725.
8) 5-Methoxy-2-methyl-3-(all-trans-polyprenyl)benzene-1,4-diol => 3-Demethylubiquinol. 5-Methoxy-2-methyl-3-(all-trans-polyprenyl)benzene-1,4-diol + Reduced acceptor + Oxygen <=> 3-Demethylubiquinol + Acceptor + H2O (R12067, EC 1.14.99.60). Catalysed by 3-demethoxyubiquinol 3-hydroxylase: Shewana3_1010.
9) 3-Demethylubiquinol => Ubiquinol. S-Adenosyl-L-methionine + 3-Demethylubiquinol <=> S-Adenosyl-L-homocysteine + Ubiquinol (R12657, EC 2.1.1.64). Catalysed by 2-polyprenyl-6-hydroxyphenyl methylase / 3-demethylubiquinone-9 3-methyltransferase: Shewana3_1971.

Thiamine biosynthesis, prokaryotes, AIR (+ DXP/tyrosine) => TMP/TPP (module M00127, complete in this genome):
1) Sulfur-carrier protein => Adenylyl-[sulfur-carrier protein]. Sulfur-carrier protein + ATP <=> Adenylyl-[sulfur-carrier protein] + Diphosphate (R07459, EC 2.7.7.73). Catalysed by sulfur carrier protein ThiS adenylyltransferase: Shewana3_1938.
2) Adenylyl-[sulfur-carrier protein] => Thiocarboxy-[sulfur-carrier protein]. [Enzyme]-S-sulfanylcysteine + Adenylyl-[sulfur-carrier protein] + Reduced acceptor <=> AMP + Thiocarboxy-[sulfur-carrier protein] + [Enzyme]-cysteine + Acceptor (R07461, EC 2.8.1.4). Catalysed by tRNA uracil 4-sulfurtransferase: Shewana3_2896.
3) New starting compound: L-Tyrosine => Iminoglycine. L-Tyrosine + S-Adenosyl-L-methionine + Reduced acceptor <=> Iminoglycine + 4-Cresol + 5'-Deoxyadenosine + L-Methionine + Acceptor (R10246, EC 4.1.99.19). Catalysed by 2-iminoacetate synthase: Shewana3_0708, Shewana3_1941.
4) 1-Deoxy-D-xylulose 5-phosphate + Iminoglycine + Thiocarboxy-[sulfur-carrier protein] => 2-[(2R,5Z)-2-Carboxy-4-methylthiazol-5(2H)-ylidene]ethyl phosphate. 1-Deoxy-D-xylulose 5-phosphate + Iminoglycine + Thiocarboxy-[sulfur-carrier protein] <=> 2-[(2R,5Z)-2-Carboxy-4-methylthiazol-5(2H)-ylidene]ethyl phosphate + Sulfur-carrier protein + 2 H2O (R10247, EC 2.8.1.10). Catalysed by thiazole synthase: Shewana3_1940.
5) 2-[(2R,5Z)-2-Carboxy-4-methylthiazol-5(2H)-ylidene]ethyl phosphate => 2-(2-Carboxy-4-methylthiazol-5-yl)ethyl phosphate. Reaction R09977. No gene is listed for this step.
6) New starting compound: Aminoimidazole ribotide => 4-Amino-2-methyl-5-(phosphooxymethyl)pyrimidine. Aminoimidazole ribotide + S-Adenosyl-L-methionine <=> 4-Amino-2-methyl-5-(phosphooxymethyl)pyrimidine + 5'-Deoxyadenosine + L-Methionine + Formate + CO (R03472, EC 4.1.99.17). Catalysed by phosphomethylpyrimidine synthase: Shewana3_1936.
7) 4-Amino-2-methyl-5-(phosphooxymethyl)pyrimidine => 4-Amino-5-hydroxymethyl-2-methylpyrimidine diphosphate. ATP + 4-Amino-2-methyl-5-(phosphooxymethyl)pyrimidine <=> ADP + 4-Amino-5-hydroxymethyl-2-methylpyrimidine diphosphate (R04509, EC 2.7.4.7). Catalysed by hydroxymethylpyrimidine kinase / phosphomethylpyrimidine kinase / thiamine-phosphate diphosphorylase: Shewana3_1937.
8) 4-Amino-5-hydroxymethyl-2-methylpyrimidine diphosphate + 2-(2-Carboxy-4-methylthiazol-5-yl)ethyl phosphate => Thiamin monophosphate. 4-Amino-5-hydroxymethyl-2-methylpyrimidine diphosphate + 2-(2-Carboxy-4-methylthiazol-5-yl)ethyl phosphate <=> Thiamin monophosphate + Diphosphate + CO2 (R10712, EC 2.5.1.3). Catalysed by hydroxymethylpyrimidine kinase / phosphomethylpyrimidine kinase / thiamine-phosphate diphosphorylase: Shewana3_1937.
9) Thiamin monophosphate => Thiamin diphosphate. ATP + Thiamin monophosphate <=> ADP + Thiamin diphosphate (R00617, EC 2.7.4.16). Catalysed by thiamine-monophosphate kinase: Shewana3_1101.

Ubiquinone biosynthesis, O2-independent, prokaryotes, chorismate (+ polyprenyl-PP) => ubiquinol (module M00989, complete in this genome):
1) Chorismate <=> 4-Hydroxybenzoate. Reaction R01302 (Shewana3_0125), as in step 1 of module M00117.
2) 4-Hydroxybenzoate + all-trans-Polyprenyl diphosphate => 4-Hydroxy-3-polyprenylbenzoate. Reaction R05000 (Shewana3_0470), as in step 2 of module M00117.
3) 4-Hydroxy-3-polyprenylbenzoate => 2-Polyprenylphenol. Reaction R04985 (Shewana3_0506, Shewana3_0792), as in step 3 of module M00117.
4) 2-Polyprenylphenol => 2-Polyprenyl-6-hydroxyphenol. 2-Polyprenylphenol + Prephenate + Acceptor <=> 2-Polyprenyl-6-hydroxyphenol + Phenylpyruvate + CO2 + Reduced acceptor (R13439, EC 1.97.1.15). Catalysed by 2-(all-trans-polyprenyl)phenol 6-hydroxylase (prephenate) UbiU: Shewana3_1065; 2-(all-trans-polyprenyl)phenol 6-hydroxylase (prephenate) UbiV: Shewana3_1064.
5) 2-Polyprenyl-6-hydroxyphenol => 2-Polyprenyl-6-methoxyphenol. Reaction R08769 (Shewana3_1971), as in step 5 of module M00117.
6) 2-Polyprenyl-6-methoxyphenol => 2-Methoxy-6-all-trans-polyprenyl-1,4-benzoquinol. 2-Polyprenyl-6-methoxyphenol + Prephenate + Acceptor <=> 2-Methoxy-6-all-trans-polyprenyl-1,4-benzoquinol + Phenylpyruvate + CO2 + Reduced acceptor (R13440, EC 1.97.1.15). Catalysed by 2-(all-trans-polyprenyl)phenol 6-hydroxylase (prephenate) UbiU: Shewana3_1065; 2-(all-trans-polyprenyl)phenol 6-hydroxylase (prephenate) UbiV: Shewana3_1064.
7) 2-Methoxy-6-all-trans-polyprenyl-1,4-benzoquinol => 5-Methoxy-2-methyl-3-(all-trans-polyprenyl)benzene-1,4-diol. Reaction R09737 (Shewana3_3725), as in step 7 of module M00117.
8) 5-Methoxy-2-methyl-3-(all-trans-polyprenyl)benzene-1,4-diol => 3-Demethylubiquinol. 5-Methoxy-2-methyl-3-(all-trans-polyprenyl)benzene-1,4-diol + Prephenate + Acceptor <=> 3-Demethylubiquinol + Phenylpyruvate + CO2 + Reduced acceptor (R13441, EC 1.97.1.15). Catalysed by 2-(all-trans-polyprenyl)phenol 6-hydroxylase (prephenate) UbiU: Shewana3_1065; 2-(all-trans-polyprenyl)phenol 6-hydroxylase (prephenate) UbiV: Shewana3_1064.
9) 3-Demethylubiquinol => Ubiquinol. Reaction R12657 (Shewana3_1971), as in step 9 of module M00117.

Tetrahydrofolate biosynthesis, GTP => THF (module M00126, complete in this genome):
1) GTP => Formamidopyrimidine nucleoside triphosphate. GTP + H2O <=> Formamidopyrimidine nucleoside triphosphate (R00428, EC 3.5.4.16). Catalysed by GTP cyclohydrolase IA: Shewana3_3775.
2) Formamidopyrimidine nucleoside triphosphate => 2,5-Diaminopyrimidine nucleoside triphosphate. Formamidopyrimidine nucleoside triphosphate + H2O <=> 2,5-Diaminopyrimidine nucleoside triphosphate + Formate (R05046, EC 3.5.4.16). Catalysed by GTP cyclohydrolase IA: Shewana3_3775.
3) 2,5-Diaminopyrimidine nucleoside triphosphate <=> 2,5-Diamino-6-(5'-triphosphoryl-3',4'-trihydroxy-2'-oxopentyl)-amino-4-oxopyrimidine (R05048, EC 3.5.4.16). Catalysed by GTP cyclohydrolase IA: Shewana3_3775.
4) 2,5-Diamino-6-(5'-triphosphoryl-3',4'-trihydroxy-2'-oxopentyl)-amino-4-oxopyrimidine => 7,8-Dihydroneopterin 3'-triphosphate. 7,8-Dihydroneopterin 3'-triphosphate + H2O <=> 2,5-Diamino-6-(5'-triphosphoryl-3',4'-trihydroxy-2'-oxopentyl)-amino-4-oxopyrimidine (R04639, EC 3.5.4.16). Catalysed by GTP cyclohydrolase IA: Shewana3_3775.
5) 7,8-Dihydroneopterin 3'-triphosphate => Dihydroneopterin phosphate. Reaction R04638. No gene is listed for this step.
6) Dihydroneopterin phosphate => 7,8-Dihydroneopterin. Reaction R04621. No gene is listed for this step.
Alternative to steps 5-6: 7,8-Dihydroneopterin 3'-triphosphate => 7,8-Dihydroneopterin. 7,8-Dihydroneopterin 3'-triphosphate + 3 H2O <=> 7,8-Dihydroneopterin + 3 Orthophosphate (R04620, EC 3.1.3.1). Catalysed by alkaline phosphatase: Shewana3_3446, Shewana3_3539, Shewana3_3540; alkaline phosphatase D: Shewana3_3482.
7) 7,8-Dihydroneopterin => 6-(Hydroxymethyl)-7,8-dihydropterin. 7,8-Dihydroneopterin <=> Glycolaldehyde + 6-(Hydroxymethyl)-7,8-dihydropterin (R03504, EC 4.1.2.25). Catalysed by 7,8-dihydroneopterin aldolase/epimerase/oxygenase: Shewana3_3081.
8) 6-(Hydroxymethyl)-7,8-dihydropterin => 6-Hydroxymethyl-7,8-dihydropterin diphosphate. ATP + 6-(Hydroxymethyl)-7,8-dihydropterin <=> AMP + 6-Hydroxymethyl-7,8-dihydropterin diphosphate (R03503, EC 2.7.6.3). Catalysed by 2-amino-4-hydroxy-6-hydroxymethyldihydropteridine diphosphokinase: Shewana3_3080, Shewana3_3407.
9) From the product of step 7: 6-(Hydroxymethyl)-7,8-dihydropterin => Dihydropteroate. 6-(Hydroxymethyl)-7,8-dihydropterin + 4-Aminobenzoate <=> Dihydropteroate + H2O (R03066, EC 2.5.1.15). Catalysed by dihydropteroate synthase: Shewana3_1024.
10) From the product of step 8: 6-Hydroxymethyl-7,8-dihydropterin diphosphate => Dihydropteroate. 6-Hydroxymethyl-7,8-dihydropterin diphosphate + 4-Aminobenzoate <=> Diphosphate + Dihydropteroate (R03067, EC 2.5.1.15). Catalysed by dihydropteroate synthase: Shewana3_1024.
11) Dihydropteroate => Dihydrofolate. ATP + Dihydropteroate + L-Glutamate <=> ADP + Orthophosphate + Dihydrofolate (R02237, EC 6.3.2.12, 6.3.2.17). Catalysed by dihydrofolate synthase / folylpolyglutamate synthase: Shewana3_1480.
12) Dihydrofolate <=> Tetrahydrofolate. Tetrahydrofolate + NAD+ <=> Dihydrofolate + NADH + H+ (R00936, EC 1.5.1.3). Catalysed by dihydrofolate reductase: Shewana3_3214. Alternatively: Tetrahydrofolate + NADP+ <=> Dihydrofolate + NADPH + H+ (R00939, EC 1.5.1.3). Catalysed by dihydrofolate reductase: Shewana3_3214.

Pyridoxal phosphate biosynthesis, erythrose-4P => pyridoxal-P (module M00124, complete in this genome):
1) D-Erythrose 4-phosphate <=> 4-Phospho-D-erythronate. D-Erythrose 4-phosphate + NAD+ + H2O <=> 4-Phospho-D-erythronate + NADH + H+ (R01825, EC 1.2.1.72). Catalysed by D-erythrose 4-phosphate dehydrogenase: Shewana3_3352.
2) 4-Phospho-D-erythronate <=> 2-Oxo-3-hydroxy-4-phosphobutanoate. 4-Phospho-D-erythronate + NAD+ <=> 2-Oxo-3-hydroxy-4-phosphobutanoate + NADH + H+ (R04210, EC 1.1.1.290). Catalysed by erythronate-4-phosphate dehydrogenase: Shewana3_1476.
3) 2-Oxo-3-hydroxy-4-phosphobutanoate <=> O-Phospho-4-hydroxy-L-threonine. O-Phospho-4-hydroxy-L-threonine + 2-Oxoglutarate <=> 2-Oxo-3-hydroxy-4-phosphobutanoate + L-Glutamate (R05085, EC 2.6.1.52). Catalysed by phosphoserine aminotransferase: Shewana3_1973.
4) O-Phospho-4-hydroxy-L-threonine => 2-Amino-3-oxo-4-phosphonooxybutyrate. O-Phospho-4-hydroxy-L-threonine + NAD+ <=> 2-Amino-3-oxo-4-phosphonooxybutyrate + NADH + H+ (R05681, EC 1.1.1.262). Catalysed by 4-hydroxythreonine-4-phosphate dehydrogenase: Shewana3_3208.
5) 2-Amino-3-oxo-4-phosphonooxybutyrate => 3-Amino-2-oxopropyl phosphate. 2-Amino-3-oxo-4-phosphonooxybutyrate <=> 3-Amino-2-oxopropyl phosphate + CO2 (R07406, EC 1.1.1.262). Catalysed by 4-hydroxythreonine-4-phosphate dehydrogenase: Shewana3_3208.
